Nostoc-punctiforme (paromita98/RECONSTRUCTION-OF-GENOME-SCALE-METABOLIC-MODEL): iso-bile acids biosynthesis II
Organism: Nostoc punctiforme
4 reactions.

reaction | equation | compartment | EC | gene rule | PMID
lithocholate dehydrogenase | NADP + Lithocholate <=> H+ + NADPH + 3-Oxo-5beta-cholanate | cytosol | 1.1.1.392 | - | -
3beta-hydroxycholanate 3-dehydrogenase (NADP+) forming isoLCA | NADP + Isolithocholate <=> H+ + NADPH + 3-Oxo-5beta-cholanate | cytosol | 1.1.1.393 | - | -
3alpha-hydroxycholanate dehydrogenase (NADP+) utilizing DCA | NADP + Deoxycholate <=> H+ + NADPH + (5beta,12alpha)-12-hydroxy-3-oxocholan-24-oate | cytosol | 1.1.1.392 | - | -
3beta-hydroxycholanate 3-dehydrogenase (NADP+) forming isoDCA | NADP + 3beta,12alpha-dihydroxy-5beta-cholan-24-oate <=> H+ + NADPH + (5beta,12alpha)-12-hydroxy-3-oxocholan-24-oate | cytosol | 1.1.1.393 | - | -